One subsystem of C_symbiosum (DriesClose/Validation-PaRMMoSaHN), a genome-scale metabolic model of an organism or community that the file does not name: 21 reactions and 6 genes.

reaction | equation | compartment | EC | gene rule | PMID
ATP:2'-deoxy-5-hydroxymethylcytidine-5'-diphosphate phosphotransferase | ATP + 2'-Deoxy-5-hydroxymethylcytidine-5'-diphosphate <=> ADP + 2'-Deoxy-5-hydroxymethylcytidine-5'-triphosphate | cytosol | 2.7.4.6 | NOEMGP_16245 | -
ATP:UDP phosphotransferase | ATP + UDP <=> ADP + UTP | cytosol | 2.7.4.6 | NOEMGP_16245 | -
Anaerobic Uridine desoxribonucleotide-triphosphate reductase | H+ + UTP + Formate => H2O + CO2 + dUTP | cytosol | 1.1.98.6 | NOEMGP_05305 or NOEMGP_05340 or NOEMGP_05855 | -
ATP:dUDP phosphotransferase | ATP + dUDP <=> ADP + dUTP | cytosol | 2.7.4.6 | NOEMGP_16245 | -
ATP:GDP phosphotransferase | ATP + GDP <=> ADP + GTP | cytosol | 2.7.4.6 | NOEMGP_16245 | -
ATP:nucleoside-diphosphate phosphotransferase | ATP + NDP <=> ADP + NTP | cytosol | 2.7.4.6 | NOEMGP_16245 | -
ATP:CDP phosphotransferase | ATP + CDP <=> ADP + CTP | cytosol | 2.7.4.6 | NOEMGP_16245 | -
Anaerobic Cytosine desoxribonucleotide-triphosphate reductase | H+ + Formate + CTP => H2O + CO2 + dCTP | cytosol | 1.1.98.6 | NOEMGP_05305 or NOEMGP_05340 or NOEMGP_05855 | -
ATP:dCDP phosphotransferase | ATP + dCDP <=> ADP + dCTP | cytosol | 2.7.4.6 | NOEMGP_16245 | -
ATP:IDP phosphotransferase | ATP + IDP <=> ADP + ITP | cytosol | 2.7.4.6 | NOEMGP_16245 | -
ATP:dTDP phosphotransferase | ATP + dTDP <=> ADP + TTP | cytosol | 2.7.4.6 | NOEMGP_16245 | -
ATP:dIDP phosphotransferase | ATP + dIDP <=> ADP + dITP | cytosol | 2.7.4.6 | NOEMGP_16245 | -
Anaerobic Adenosine desoxribonucleotide-triphosphate reductase | H+ + ATP + Formate => H2O + CO2 + dATP | cytosol | 1.1.98.6 | NOEMGP_05305 or NOEMGP_05340 or NOEMGP_05855 | -
ATP:dADP phosphotransferase | ATP + dADP <=> ADP + dATP | cytosol | 2.7.4.6 | NOEMGP_16245 | -
Anaerobic Guanine desoxribonucleotide-triphosphate reductase | H+ + Formate + GTP => H2O + CO2 + dGTP | cytosol | 1.1.98.6 | NOEMGP_05305 or NOEMGP_05340 or NOEMGP_05855 | -
ATP:dGDP phosphotransferase | ATP + dGDP <=> ADP + dGTP | cytosol | 2.7.4.6 | NOEMGP_16245 | -
2'-Deoxyadenosine 5'-diphosphate:oxidized-thioredoxin 2'-oxidoreductase | ADP + trdrd => H2O + dADP + trdox | cytosol | 1.17.4.1 | NOEMGP_02155 and NOEMGP_02160 | -
2'-Deoxyribonucleoside diphosphate:oxidized-thioredoxin 2'-oxidoreductase | H2O + trdox + 2'-Deoxyribonucleoside diphosphate <=> trdrd + Ribonucleoside diphosphate | cytosol | 1.17.4.1 | NOEMGP_02155 and NOEMGP_02160 | -
2'-Deoxyguanosine 5'-diphosphate:oxidized-thioredoxin 2'-oxidoreductase | GDP + trdrd => H2O + dGDP + trdox | cytosol | 1.17.4.1 | NOEMGP_02155 and NOEMGP_02160 | -
2'-Deoxyuridine 5'-diphosphate:oxidized-thioredoxin 2'-oxidoreductase | UDP + trdrd => H2O + dUDP + trdox | cytosol | 1.17.4.1 | NOEMGP_02155 and NOEMGP_02160 | -
2'-Deoxycytidine diphosphate:oxidized-thioredoxin 2'-oxidoreductase | CDP + trdrd => H2O + dCDP + trdox | cytosol | 1.17.4.1 | NOEMGP_02155 and NOEMGP_02160 | -

Subsystem: guanosine deoxyribonucleotides de novo biosynthesis II